Lysine biosynthesis in Lactiplantibacillus plantarum
Subsystem of Lactobacillus plantarum strain TMW 1.708 (Tjmoutinho/Lactobacillus), a genome-scale metabolic model of Lactiplantibacillus plantarum. It holds 7 reactions and 4 genes.
The model file names no subsystems; reactions are grouped by the subsystem or pathway that their identifiers have in BiGG, VMH, KEGG or MetaCyc, so a group may be only a fragment of its pathway.

1. N6-Acetyl-LL-2,6-diaminoheptanedioate amidohydrolase, EC 3.5.1.47
   H2O + N-acetyl-LL-2,6-diaminopimelate ⇌ Acetate + LL-2,6-Diaminopimelate  (cytosol)
   Genes: 1590_._471_._peg_._1944

2. LL-2,6-Diaminoheptanedioate 2-epimerase, EC 5.1.1.7
   LL-2,6-Diaminopimelate ⇌ meso-2,6-Diaminopimelate  (cytosol)
   Genes: 1590_._471_._peg_._1872

3. meso-2,6-diaminoheptanedioate carboxy-lyase (L-lysine-forming), EC 4.1.1.20
   H+ + meso-2,6-Diaminopimelate ⇌ CO2 + L-Lysine  (cytosol)
   Genes: 1590_._471_._peg_._1423

4. UDP-N-acetylmuramoyl-L-alanyl-D-glutamate:(L)-meso-2,6-diaminoheptanedioate gamma-ligase (ADP-forming), EC 6.3.2.13
   ATP + meso-2,6-Diaminopimelate + UDP-N-acetylmuramoyl-L-alanyl-D-glutamate → ADP + Phosphate + H+ + UDP-N-acetylmuramoyl-L-alanyl-D-gamma-glutamyl-meso-2-6-diaminopimelate  (cytosol)

5. UDP-N-acetylmuramoyl-L-alanyl-D-glutamyl-meso-2,6-diaminoheptanedioate:D-alanyl-D-alanine ligase(ADP-forming), EC 6.3.2.10, 6.3.2.15
   ATP + Ala-Ala + UDP-N-acetylmuramoyl-L-alanyl-D-gamma-glutamyl-meso-2-6-diaminopimelate → ADP + Phosphate + H+ + UDP-N-acetylmuramoyl-L-alanyl-D-glutamyl-6-carboxy-L-lysyl-D-alanyl- D-alanine  (cytosol)

6. rxn03012, EC 3.5.99.-
   L-2-Amino-6-oxopimelate → H2O + H+ + tetrahydrodipicolinate  (cytosol)

7. Acetyl-CoA:L-2,3,4,5-tetrahydrodipicolinate N2-acetyltransferase, EC 2.3.1.89
   H2O + Acetyl-CoA + tetrahydrodipicolinate ⇌ CoA + L-2-Acetamido-6-oxopimelate  (cytosol)
   Genes: 1590_._471_._peg_._1945